One subsystem of Model Exported from COBRA Toolbox (hongzhonglu/yeast_GEM_multi_omics_analysis), a genome-scale metabolic model of Saccharomyces cerevisiae S288C: 21 reactions and 9 genes.

1. acetyl-CoA carboxylase, reaction
   acetyl-CoA + ATP + bicarbonate -> ADP + H+ + malonyl-CoA + phosphate  (cytoplasm)
   Genes: BPL1 [YDL141W] and ACC1 [YNR016C]

2. fatty-acyl-CoA synthase (n-C16:0CoA)
   acetyl-CoA + 21 H+ + 7 malonyl-CoA + 14 NADPH -> 7 CO2 + 7 CoA + 7 H2O + 14 NADP(+) + palmitoyl-CoA  (cytoplasm)
   Genes: FAS1 [YKL182W] and FAS2 [YPL231W]

3. fatty-acyl-CoA synthase (n-C18:0CoA)
   acetyl-CoA + 24 H+ + 8 malonyl-CoA + 16 NADPH -> 8 CO2 + 8 CoA + 8 H2O + 16 NADP(+) + stearoyl-CoA  (cytoplasm)
   Genes: FAS1 [YKL182W] and FAS2 [YPL231W]

4. fatty-acid--CoA ligase (hexadecanoate)
   ATP + CoA + palmitate <-> AMP + diphosphate + palmitoyl-CoA  (cytoplasm)
   Genes: FAA2 [YER015W]

5. fatty-acid--CoA ligase (tetradecanoate), ER membrane
   CoA + ATP + myristate <-> myristoyl-CoA + AMP + diphosphate  (cytoplasm)
   Genes: FAA4 [YMR246W] or FAA1 [YOR317W]

6. fatty-acid--CoA ligase (hexadecanoate), ER membrane
   CoA + ATP + palmitate <-> palmitoyl-CoA + AMP + diphosphate  (cytoplasm)
   Genes: FAA4 [YMR246W] or FAA1 [YOR317W]

7. fatty-acid--CoA ligase (hexadecenoate), ER membrane
   CoA + ATP + palmitoleate <-> palmitoleoyl-CoA(4-) + AMP + diphosphate  (cytoplasm)
   Genes: FAA4 [YMR246W] or FAA1 [YOR317W]

8. fatty-acid--CoA ligase (octadecanoate), ER membrane
   CoA + ATP + stearate <-> stearoyl-CoA + AMP + diphosphate  (cytoplasm)
   Genes: FAA4 [YMR246W] or FAA1 [YOR317W]

9. fatty-acid--CoA ligase (octadecenoate), ER membrane
   CoA + ATP + oleate <-> oleoyl-CoA + AMP + diphosphate  (cytoplasm)
   Genes: FAA4 [YMR246W] or FAA1 [YOR317W]

10. fatty-acid--CoA ligase (tetradecanoate), lipid particle
   CoA + ATP + myristate <-> diphosphate + AMP + myristoyl-CoA  (cytoplasm)
   Genes: FAA4 [YMR246W] or FAA1 [YOR317W]

11. fatty-acid--CoA ligase (hexadecanoate), lipid particle
   CoA + ATP + palmitate <-> diphosphate + AMP + palmitoyl-CoA  (cytoplasm)
   Genes: FAA4 [YMR246W] or FAA1 [YOR317W]

12. fatty-acid--CoA ligase (hexadecenoate), lipid particle
   CoA + ATP + palmitoleate <-> diphosphate + AMP + palmitoleoyl-CoA(4-)  (cytoplasm)
   Genes: FAA4 [YMR246W] or FAA1 [YOR317W]

13. fatty-acid--CoA ligase (octadecanoate), lipid particle
   CoA + ATP + stearate <-> diphosphate + AMP + stearoyl-CoA  (cytoplasm)
   Genes: FAA4 [YMR246W] or FAA1 [YOR317W]

14. fatty-acid--CoA ligase (octadecenoate), lipid particle
   CoA + ATP + oleate <-> diphosphate + AMP + oleoyl-CoA  (cytoplasm)
   Genes: FAA4 [YMR246W] or FAA1 [YOR317W]

15. fatty-acid--CoA ligase (behenate), ER membrane
   CoA + ATP + behenate <-> docosanoyl-CoA + AMP + diphosphate  (cytoplasm)
   Genes: FAT1 [YBR041W]

16. fatty-acid--CoA ligase (lignoceric acid), ER membrane
   CoA + ATP + lignoceric acid <-> tetracosanoyl-CoA + AMP + diphosphate  (cytoplasm)
   Genes: FAT1 [YBR041W]

17. fatty-acid--CoA ligase (cerotic acid), ER membrane
   CoA + ATP + cerotic acid <-> hexacosanoyl-CoA + AMP + diphosphate  (cytoplasm)
   Genes: FAT1 [YBR041W]

18. fatty-acid--CoA ligase (behenate), lipid particle
   CoA + ATP + behenate <-> diphosphate + AMP + docosanoyl-CoA  (cytoplasm)
   Genes: FAT1 [YBR041W]

19. fatty-acid--CoA ligase (lignoceric acid), lipid particle
   CoA + ATP + lignoceric acid <-> diphosphate + AMP + tetracosanoyl-CoA  (cytoplasm)
   Genes: FAT1 [YBR041W]

20. fatty-acid--CoA ligase (cerotic acid), lipid particle
   CoA + ATP + cerotic acid <-> diphosphate + AMP + hexacosanoyl-CoA  (cytoplasm)
   Genes: FAT1 [YBR041W]

21. long-chain-fatty-acid---CoA ligase
   ATP + CoA + (9Z,12Z)-octadecadienoate -> AMP + diphosphate + trans-2,cis-9-octadecadienoyl-CoA  (cytoplasm)
   Genes: FAA1 [YOR317W] or FAA2 [YER015W] or FAA4 [YMR246W] or FAA3 [YIL009W]
   Note: metabolites observed in metabolomics data (PR #156)

Subsystem: Fatty acid biosynthesis